Chloroalkane and chloroalkene degradation - Legionella pneumophila Paris (serogroup 1)
KEGG pathway lpp00625
Organism: Legionella pneumophila Paris (serogroup 1) (Prokaryotes > Bacteria > other Gammaproteobacteria > Legionella)
The steps and any description are KEGG's general ones. This genome's genes are matched to them by orthology.
Class: Metabolism > Xenobiotics biodegradation and metabolism

Reactions:
* trans-3-Chloro-2-propene-1-ol => trans-3-Chloroallyl aldehyde. trans-3-Chloro-2-propene-1-ol + NAD+ <=> trans-3-Chloroallyl aldehyde + NADH + H+ (R05233, EC 1.1.1.1). Catalysed by alcohol dehydrogenase, propanol-preferring: lpp2558.
* cis-3-Chloro-2-propene-1-ol => cis-3-Chloroallyl aldehyde. cis-3-Chloro-2-propene-1-ol + NAD+ <=> cis-3-Chloroallyl aldehyde + NADH + H+ (R05234, EC 1.1.1.1). Catalysed by alcohol dehydrogenase, propanol-preferring: lpp2558.
